One subsystem of AGORA2 Streptococcus mutans M21, a genome-scale metabolic model of Streptococcus mutans M21, version 2.01: 4 reactions and 5 genes.

reaction | equation | compartment | EC | gene rule | PMID
6, 7-Dihydropteridine Reductase | 6,7-dihydrobiopterin + H+ + NADH -> NAD+ + 5,6,7,8-tetrahydrobiopterin | cytosol | 1.5.1.34 | SMU62_RS04360 or SMU62_RS04210 or SMU62_RS02470 | -
GTP Cyclohydrolase I | GTP + H2O -> 7,8-dihydroneopterin 3-triphosphate(4-) + Formate + H+ | cytosol | 3.5.4.16 | 857133.3.931_1.peg | -
6-Pyruvoyltetrahydropterin Synthase | 7,8-dihydroneopterin 3-triphosphate(4-) -> 6-pyruvoyl-5,6,7,8-tetrahydropterin + triphosphate(5-) | cytosol | 4.2.3.12 | WP_002266457.1 | -
NADPH:6, 7-Dihydropteridine Oxidoreductase Ec:1.5.1.34 | 6,7-dihydrobiopterin + H+ + NADPH -> NADP+ + 5,6,7,8-tetrahydrobiopterin | cytosol | - | SMU62_RS04210 or SMU62_RS02470 or SMU62_RS04360 | -

Subsystem: Tetrahydrobiopterin metabolism